A KEGG organism pathway
Organism: Anas platyrhynchos (mallard) (Eukaryotes > Animals > Birds > Anseriformes) (part 3 of 3)
The steps and any description are KEGG's general ones. This genome's genes are matched to them by orthology.

Other genes on the map:
- BPNT2 (101792028): Golgi-resident adenosine 3',5'-bisphosphate 3'-phosphatase [K15759; EC 3.1.3.7]

The pathway described above: Biosynthesis of secondary metabolites - Anas platyrhynchos (mallard)
KEGG pathway apla01110

Modules complete in this genome:
- C10-C20 isoprenoid biosynthesis, non-plant eukaryotes (M00367)
- C5 isoprenoid biosynthesis, mevalonate pathway (M00095)
- Heme biosynthesis, animals and fungi, glycine => heme (M00868)
